One subsystem of KBase model GCF_000067165.1, a genome-scale metabolic model of Sorangium cellulosum So ce56: 17 reactions and 32 genes.
The model file names no subsystems; reactions are grouped by the subsystem or pathway that their identifiers have in BiGG, VMH, KEGG or MetaCyc, so a group may be only a fragment of its pathway.

reaction | equation | compartment | EC | gene rule | PMID
L-Alanine:glyoxylate aminotransferase | L-Alanine + Glyoxalate ⇌ Pyruvate + Glycine | cytosol | 2.6.1.44 | SCE_RS02325 | -
L-Alanine:NAD+ oxidoreductase (deaminating) | H2O + NAD + L-Alanine ⇌ NADH + NH3 + Pyruvate + H+ | cytosol | 1.4.1.1 | SCE_RS41760 | -
(S)-1-pyrroline-5-carboxylate:NAD+ oxidoreductase | 2 H2O + NAD + 1-Pyrroline-5-carboxylate ⇌ NADH + L-Glutamate + H+ | cytosol | 1.5.1.12 | SCE_RS22875 | -
L-glutamine:D-fructose-6-phosphate isomerase (deaminating) | L-Glutamine + D-fructose-6-phosphate ⇌ L-Glutamate + D-Glucosamine phosphate | cytosol | 2.6.1.16 | SCE_RS37935 | -
L-Glutamate:NAD+ oxidoreductase (deaminating) | H2O + NAD + L-Glutamate ⇌ NADH + NH3 + 2-Oxoglutarate + H+ | cytosol | 1.4.1.2, 1.4.1.3, 1.4.1.4 | SCE_RS31820 and SCE_RS22120 | -
L-Glutamate:NADP+ oxidoreductase (deaminating) | H2O + NADP + L-Glutamate ⇌ NADPH + NH3 + 2-Oxoglutarate + H+ | cytosol | 1.4.1.3, 1.4.1.4 | SCE_RS46640 and SCE_RS31820 | -
L-Aspartate:2-oxoglutarate aminotransferase | 2-Oxoglutarate + L-Aspartate ⇌ L-Glutamate + Oxaloacetate | cytosol | 2.6.1.1 | SCE_RS21660 and SCE_RS45380 and SCE_RS05955 and SCE_RS11610 and SCE_RS16525 and SCE_RS06575 and SCE_RS22970 | -
L-Glutamate:ammonia ligase (ADP-forming) | ATP + NH3 + L-Glutamate → ADP + Phosphate + L-Glutamine + H+ | cytosol | 6.3.1.2 | SCE_RS36940 | -
L-aspartate:L-glutamine amido-ligase (AMP-forming) | H2O + ATP + L-Aspartate + L-Glutamine → PPi + AMP + L-Glutamate + 2 H+ + L-Asparagine | cytosol | 6.3.5.4 | SCE_RS45115 and SCE_RS19615 and SCE_RS10610 and SCE_RS16340 and SCE_RS25350 | -
L-Glutamate:NADP+ oxidoreductase (transaminating) | NADP + 2 L-Glutamate ⇌ NADPH + 2-Oxoglutarate + L-Glutamine + H+ | cytosol | 1.4.1.13 | SCE_RS25305 and SCE_RS27520 and SCE_RS20105 and SCE_RS25980 and SCE_RS25985 | -
L-Glutamine amidohydrolase | H2O + L-Glutamine → NH3 + L-Glutamate | cytosol | 3.5.1.2, 3.5.1.38, 6.3.5.4 | SCE_RS46140 | -
L-Asparagine amidohydrolase | H2O + L-Asparagine → NH3 + L-Aspartate | cytosol | 3.5.1.1, 3.5.1.38 | SCE_RS17275 | -
L-Aspartic acid:oxygen oxidoreductase (deaminating) | H2O + O2 + L-Aspartate → NH3 + H2O2 + Oxaloacetate | cytosol | 1.4.3.16, 1.4.3.2 | SCE_RS03355 | -
L-Citrulline:L-aspartate ligase (AMP-forming) | ATP + L-Aspartate + Citrulline ⇌ PPi + AMP + 2 H+ + L-Argininosuccinate | cytosol | 6.3.4.5 | SCE_RS25910 | -
2-(Nomega-L-arginino)succinate arginine-lyase (fumarate-forming) | L-Argininosuccinate ⇌ L-Arginine + Fumarate | cytosol | 4.3.2.1 | SCE_RS09050 | -
L-Aspartate ammonia-lyase | L-Aspartate ⇌ NH3 + Fumarate | cytosol | 3.5.1.38, 4.3.1.1 | SCE_RS01645 | -
Succinate-semialdehyde:NAD+ oxidoreductase | H2O + NAD + 4-Oxobutanoate → NADH + Succinate + 2 H+ | cytosol | 1.2.1.16, 1.2.1.24 | SCE_RS30700 | -

Genes: SCE_RS03355, SCE_RS45115, SCE_RS19615, SCE_RS10610, SCE_RS16340, SCE_RS25350, SCE_RS09050, SCE_RS02325, SCE_RS37935, SCE_RS22875, SCE_RS31820, SCE_RS22120, SCE_RS30700, SCE_RS36940, SCE_RS46140, SCE_RS46640, SCE_RS41760, SCE_RS21660, SCE_RS45380, SCE_RS05955, SCE_RS11610, SCE_RS16525, SCE_RS06575, SCE_RS22970, SCE_RS25910, SCE_RS25305, SCE_RS27520, SCE_RS20105, SCE_RS25980, SCE_RS25985, SCE_RS17275, SCE_RS01645

Subsystem: Alanine, aspartate and glutamate metabolism